Methionine Metabolism in Bacillus subtilis subsp. subtilis str. 168
Subsystem of mxh2_transposed_filled_constrained (YahyaFarooqi/AntiGEM), a genome-scale metabolic model of Bacillus subtilis subsp. subtilis str. 168. It holds 7 reactions and 6 genes.
The model file names no subsystems; reactions are grouped by the subsystem or pathway that their identifiers have in BiGG, VMH, KEGG or MetaCyc, so a group may be only a fragment of its pathway.

reaction | equation | compartment | EC | gene rule | PMID
CYTOM: Cytosine 5 methyltransferase | S-Adenosyl-L-methionine + Cytosine -> 5-Methylcytosine + S-Adenosyl-L-homocysteine + H+ | cytosol | 2.1.1.37 | mtbP | - Closed in the default model.
METS: Methionine synthase | H+ + L-Methionine + 5,6,7,8-Tetrahydrofolate -> 5-Methyltetrahydrofolate + L-Homocysteine | cytosol | 2.1.1.13 | metE | -
SHSL2: O succinylhomoserine lyase  H2S | L-Homocysteine + Succinate -> Hydrogen sulfide + O-Succinyl-L-homoserine | cytosol | 2.5.1.48, 2.5.1.- | metI | -
HSST: Homoserine O-succinyltransferase | Coenzyme A + O-Succinyl-L-homoserine -> L-Homoserine + Succinyl-CoA | cytosol | 2.3.1.46 | metAA | -
SHSL4r: O succinylhomoserine lyase  elimination   reversible | H2O + O-Succinyl-L-homoserine -> 2-Oxobutanoate + H+ + Ammonium + Succinate | cytosol | 4.2.99.9, 2.5.1.48 | metI | -
CYSTGL: Cystathionine g lyase | 2-Oxobutanoate + L-Cysteine + Ammonium -> L-Cystathionine + H2O | cytosol | 4.4.1.1 | mccB | -
CYSTS: Cystathionine beta synthase | L-Cystathionine + H2O -> L-Homocysteine + L-Serine | cytosol | 4.2.1.22 | mccA | -

Genes: mccB, mccA, mtbP, metAA, metE, metI